Pyruvate metabolism in Neisseria meningitidis
Subsystem of 487.3172 (emmamglass/ProbioticsAndWomensHealth), a genome-scale metabolic model of Neisseria meningitidis. It holds 11 reactions and 15 genes.
The model file names no subsystems; reactions are grouped by the subsystem or pathway that their identifiers have in BiGG, VMH, KEGG or MetaCyc, so a group may be only a fragment of its pathway.
Gene identifiers with a prefix, such as nme:NMB0340, appear to be sequence matches in KEGG and can belong to other species.

1. (R)-S-Lactoylglutathione methylglyoxal-lyase (isomerizing), EC 4.4.1.5
   (R)-S-Lactoylglutathione ⇌ GSH + 2-Oxopropanal  (cytosol)
   Genes: nme:NMB0340 or ptd:PTET_a2219

2. Glyoxalase Ii, EC 3.1.2.6
   H2O + (R)-S-Lactoylglutathione ⇌ GSH + H+ + D-Lactate  (cytosol)
   Genes: nmp:NMBB_2294 or nme:NMB2049

3. D-Lactate Dehydrogenase, EC 1.1.1.28
   D-Lactate + NAD ⇌ NADH + Pyruvate + H+  (cytosol)
   Genes: nmp:NMBB_1937 or nmm:NMBM01240149_1091

4. L-Lactate Dehydrogenase (Ferricytochrome), EC 1.1.2.3
   L-Lactate + 2 Cytochrome c3+ ⇌ Pyruvate + 2 H+ + 2 Cytochrome c2+  (cytosol)
   Genes: spiu:SPICUR_03650 or nme:NMB1377

5. Malate Dehydrogenase (Oxaloacetate Decarboxylating) (Nadp+), EC 1.1.1.40
   L-Malate + NADP ⇌ NADPH + CO2 + Pyruvate  (cytosol)
   Genes: nmd:NMBG2136_0618

6. Aldehyde Dehydrogenase, EC 1.2.1.22, 1.2.1.23, 1.2.1.3
   H2O + NAD + 2-Oxopropanal ⇌ NADH + Pyruvate + 2 H+  (cytosol)
   Genes: nmw:NMAA_0186

7. NTP:pyruvate O2-phosphotransferase, EC 2.7.1.40
   NTP + Pyruvate ⇌ NDP + Phosphoenolpyruvate + H+  (cytosol)
   Genes: nmw:NMAA_1882

8. Phosphoenolpyruvate Carboxylase, EC 4.1.1.31
   H2O + CO2 + Phosphoenolpyruvate ⇌ Phosphate + Oxaloacetate + H+  (cytosol)
   Genes: nmd:NMBG2136_1962

9. (S)-Malate:(acceptor) oxidoreductase, EC 1.1.5.4
   FAD + L-Malate ⇌ Oxaloacetate + FADH2  (cytosol)
   Genes: acti:UA75_05545 or nmp:NMBB_2410

10. ATP:pyruvate, water phosphotransferase, EC 2.7.9.2
   H2O + ATP + Pyruvate → Phosphate + AMP + Phosphoenolpyruvate + 3 H+  (cytosol)
   Genes: nmi:NMO_0504

11. (S)-lactaldehyde:NAD+ oxidoreductase, EC 1.2.1.-, 1.2.1.21, 1.2.1.22
   L-Lactaldehyde + H2O + NAD ⇌ NADH + 2 H+ + L-Lactate  (cytosol)
   Genes: nmw:NMAA_0186

Genes: spiu:SPICUR_03650, nme:NMB1377, nmp:NMBB_1937, nmm:NMBM01240149_1091, nme:NMB0340, ptd:PTET_a2219, nmd:NMBG2136_0618, nmw:NMAA_0186, acti:UA75_05545, nmp:NMBB_2410, nmw:NMAA_1882, nmd:NMBG2136_1962, nmp:NMBB_2294, nme:NMB2049, nmi:NMO_0504